One subsystem of AGORA 1.03 Streptococcus mitis NCTC 12261, a genome-scale metabolic model of Streptococcus mitis NCTC 12261: 11 reactions and 11 genes.

1. aspartate kinase, irreversible
   L-aspartate(1-) + ATP → 4-Phospho-L-aspartate + ADP  (cytosol)
   Genes: 246201.1.peg.1901

2. aspartate-semialdehyde dehydrogenase, EC 1.2.1.11
   L-Aspartate 4-semialdehyde + NADP+ + phosphate ⇌ 4-Phospho-L-aspartate + H+ + NADPH  (cytosol)
   Genes: 246201.1.peg.563

3. choline dehydrogenase, EC 1.1.1, 1.1.1.1
   Choline + NAD+ → betaine aldehyde + H+ + NADH  (cytosol)
   Genes: g.510.peg.2118 or g.510.peg.617 or g.510.peg.786

4. glycine cleavage complex, EC 2.1.2.10
   S-Aminomethyldihydrolipoylprotein + 5,6,7,8-Tetrahydrofolate → Dihydrolipolprotein + 5,10-Methylenetetrahydrofolate + Ammonium  (cytosol)
   Genes: g.510.peg.245

5. Glycine Hydroxymethyltransferase, Reversible, EC 2.1.2.1
   L-serine + 5,6,7,8-Tetrahydrofolate ⇌ Glycine + H2O + 5,10-Methylenetetrahydrofolate  (cytosol)
   Genes: 246201.1.peg.1420

6. homoserine dehydrogenase (NADH)
   L-homoserine + NAD+ ⇌ L-Aspartate 4-semialdehyde + H+ + NADH  (cytosol)
   Genes: 246201.1.peg.1915

7. homoserine dehydrogenase (NADPH), EC 1.1.1.3
   L-homoserine + NADP+ ⇌ L-Aspartate 4-semialdehyde + H+ + NADPH  (cytosol)
   Genes: 246201.1.peg.1915

8. homoserine kinase, EC 2.7.1.39
   ATP + L-homoserine → ADP + H+ + O-phosphonato-L-homoserine(2-)  (cytosol)

9. Threonine Synthase, EC 4.2.3.1
   H2O + O-phosphonato-L-homoserine(2-) → phosphate + L-threonine  (cytosol)
   Genes: 246201.1.peg.1098

10. L-Threonine Deaminase, EC 4.3.1.19
   L-threonine → 2-Oxobutanoate + Ammonium  (cytosol)
   Genes: 246201.1.peg.1781

11. Phosphoserine Phosphatase (L-Serine), EC 3.1.3.3
   H2O + O-Phospho-L-serine → phosphate + L-serine  (cytosol)
   Genes: 246201.1.peg.580

Genes: 246201.1.peg.563, 246201.1.peg.1901, g.510.peg.2118, g.510.peg.617, g.510.peg.786, g.510.peg.245, 246201.1.peg.1420, 246201.1.peg.1915, 246201.1.peg.580, 246201.1.peg.1781, 246201.1.peg.1098

Subsystem: Glycine, serine, alanine, and threonine metabolism